One subsystem of blankName (saracardoso/Metabolic_Models), a genome-scale metabolic model of Homo sapiens: 18 reactions and 18 genes.

1. MAR04657, EC 2.3.1.37
   2-amino-3-oxoadipate + H+ → 5-aminolevulinate + CO2  (mitochondria)
   Genes: ALAS1 or ALAS2 or CPNE7
   Evidence: PMID 7592562 Closed in the default model.

2. MAR04744, EC 4.2.1.24
   2 5-aminolevulinate → H+ + 2 H2O + porphobilinogen  (cytosol)
   Genes: ALAD
   Evidence: PMID 15144063, 2394940

3. MAR04746, EC 2.5.1.61
   H2O + 4 porphobilinogen → 4 H+ + hydroxymethylbilane + 4 NH3  (cytosol)
   Genes: HMBS
   Evidence: PMID 1418238

4. MAR04748, EC 4.2.1.75
   hydroxymethylbilane → H2O + uroporphyrinogen III  (cytosol)
   Genes: UROS
   Evidence: PMID 3138984, 6466301, 7092213

5. MAR04750, EC 4.1.1.37
   4 H+ + uroporphyrinogen III → 4 CO2 + coproporphyrinogen III  (cytosol)
   Genes: UROD

6. MAR04752, EC 1.3.3.3
   coproporphyrinogen III + 2 H+ + O2 → 2 CO2 + 2 H2O + protoporphyrinogen IX  (cytosol)
   Genes: CPOX
   Evidence: PMID 11248690, 16176984, 16239244

7. MAR04757, EC 1.3.3.4
   3 O2 + protoporphyrinogen IX → 3 H2O2 + protoporphyrin  (cytosol)
   Genes: PPOX Closed in the default model.

8. MAR04770
   coproporphyrin III + 6 H+ ⇌ coproporphyrinogen III  (cytosol)
   Evidence: PMID 11281297

9. MAR04769
   6 H+ + uroporphyrin I ⇌ uroporphyrinogen III  (cytosol)
   Evidence: PMID 11281297

10. MAR04771
   H2O + uroporphyrinogen I ⇌ hydroxymethylbilane  (cytosol)

11. MAR04755, EC 1.3.3.4
   3 O2 + protoporphyrinogen IX → 3 H2O2 + protoporphyrin  (mitochondria)
   Genes: PPOX
   Evidence: PMID 14535846, 16621625, 9578577 Closed in the default model.

12. MAR04758, EC 4.99.1.1
   Fe2+ [mitochondria] + protoporphyrin [mitochondria] → 2 H+ [cytosol] + heme [mitochondria]
   Genes: FECH
   Evidence: PMID 11175906, 11215517, 11853551, 11947230, 1624416, 182145, 2310748, 3196293, 3702737, 406931, 6425295, 7309736, 8818224, 9712849, 9808757 Closed in the default model.

13. MAR04764, EC 1.3.1.24
   biliverdin + H+ + NADH → bilirubin + NAD+  (cytosol)
   Genes: BLVRB or BLVRA

14. MAR04772, EC 4.1.1.37
   4 H+ + uroporphyrinogen I → 4 CO2 + coproporphyrinogen I  (cytosol)
   Genes: UROD
   Evidence: PMID 17360334

15. MAR04773
   coproporphyrin I + 6 H+ ⇌ coproporphyrinogen I  (cytosol)
   Evidence: PMID 11281297

16. MAR08634, EC 1.5.1.30, 1.3.1.24
   biliverdin + H+ + NADPH → bilirubin + NADP+  (cytosol)
   Genes: BLVRB or BLVRA

17. MAR03991, EC 1.16.3.1
   4 Fe2+ + 4 H+ + O2 → 4 Fe3+ + 2 H2O  (extracellular)
   Genes: CP or HPS3 or FXN or FTH1 or FTMT
   Evidence: PMID 16405854, 2154449, 9162052, 9722559

18. MAR06395, EC 1.-.-.-
   ascorbate + 2 Fe3+ → dehydroascorbic acid + 2 Fe2+ + 2 H+  (extracellular)
   Genes: CYBRD1

Subsystem: Porphyrin metabolism